One subsystem of 4_gapfilling_aucome (AuReMe/MeneVal), a genome-scale metabolic model of an organism or community that the file does not name: 3 reactions and 5 genes.

- H+ + ATP + sulfate <-> adenosine 5'-phosphosulfate + diphosphate in the cytosol. Sulfate adenylyltransferase, encoded by (c3319) or (c3318).
- adenosine 5'-phosphosulfate + ATP -> H+ + 3'-phosphoadenylyl-sulfate + ADP in the cytosol. Adenylylsulfate kinase, encoded by (c3318) or (c3317).
- 3'-phosphoadenylyl-sulfate + a reduced thioredoxin -> adenosine 3',5'-bisphosphate + an oxidized thioredoxin + sulfite + 2 H+ in the cytosol. Phosphoadenosine phosphosulfate reductase, encoded by (c2485) or (c3321).

Subsystem: PWY1ZNC-1